Cardiolipin Biosynthesis CL(i-12:0/13:0/i-16:0/i-17:0) (SMP0228226)

Organism: Homo sapiens
Category: Metabolite Pathway / Metabolic

Description:
Cardiolipin (CL) is an important component of the inner mitochondrial membrane where it constitutes about 20% of the total lipid composition. It is essential for the optimal function of numerous enzymes that are involved in mitochondrial energy metabolism (Wikipedia). Cardiolipin biosynthesis occurs mainly in the mitochondria, but there also exists an alternative synthesis route for CDP-diacylglycerol that takes place in the endoplasmic reticulum. This second route may supplement this pathway. All membrane-localized enzymes are coloured dark green in the image. First, dihydroxyacetone phosphate (or glycerone phosphate) from glycolysis is used by the cytosolic enzyme glycerol-3-phosphate dehydrogenase [NAD(+)] to synthesize sn-glycerol 3-phosphate. Second, the mitochondrial outer membrane enzyme glycerol-3-phosphate acyltransferase esterifies an acyl-group to the sn-1 position of sn-glycerol 3-phosphate to form 1-acyl-sn-glycerol 3-phosphate (lysophosphatidic acid or LPA). Third, the enzyme 1-acyl-sn-glycerol-3-phosphate acyltransferase converts LPA into phosphatidic acid (PA or 1,2-diacyl-sn-glycerol 3-phosphate) by esterifying an acyl-group to the sn-2 position of the glycerol backbone. PA is then transferred to the inner mitochondrial membrane to continue cardiolipin synthesis. Fourth, magnesium-dependent phosphatidate cytidylyltransferase catalyzes the conversion of PA into CDP-diacylglycerol. Fifth, CDP-diacylglycerol--glycerol-3-phosphate 3-phosphatidyltransferase synthesizes phosphatidylglycerophosphate (PGP). Sixth, phosphatidylglycerophosphatase and protein-tyrosine phosphatase dephosphorylates PGP to form phosphatidylglycerol (PG). Last, cardiolipin synthase catalyzes the synthesis of cardiolipin by transferring a phosphatidyl group from a second CDP-diacylglycerol to PG. It requires a divalent metal cation cofactor.

Reactions among these elements:
1. Dihydroxyacetone phosphate + NADH => Glycerol 3-phosphate + NAD; enzyme: Glycerol-3-phosphate dehydrogenase [NAD(+)], cytoplasmic (GPD1)
2. Isododecanoyl-CoA + Glycerol 3-phosphate => Coenzyme A + LysoPA(i-12:0/0:0); enzyme: Glycerol-3-phosphate acyltransferase (GPAM)

Proteins:
Glycerol-3-phosphate dehydrogenase [NAD(+)], cytoplasmic (GPD1, P21695); 1-Acyl-sn-glycerol-3-phosphate acyltransferase epsilon (AGPAT5, Q9NUQ2); Phosphatidate cytidylyltransferase 2 (CDS2, O95674); CDP-diacylglycerol--glycerol-3-phosphate 3-phosphatidyltransferase, mitochondrial (PGS1, Q32NB8); Phosphatidylglycerophosphatase and protein-tyrosine phosphatase 1 (PTPMT1, Q8WUK0); Cardiolipin synthase (CRLS1, Q9UJA2); Glycerol-3-phosphate acyltransferase

Genes in the diagram:
GPAM

Metabolites:
CDP-DG(i-16:0/i-17:0); Coenzyme A; Cytidine monophosphate; Cytidine triphosphate; Dihydroxyacetone phosphate; Glycerol 3-phosphate; Hydrogen Ion; Isododecanoyl-CoA; LysoPA(i-12:0/0:0); NAD; NADH; PG(16:0/16:0); Phosphate; Pyrophosphate; Tridecanoyl-CoA; Water

References:
PMID 16678169, PMID 21173190, PMID 22409430, PMID 16460752, PMID 24549054, PMID 7772607, PMID 14702039, PMID 17974005